Serinicoccus-marinus (paromita98/RECONSTRUCTION-OF-GENOME-SCALE-METABOLIC-MODEL): fatty acid beta-oxidation VI (peroxisome)
Organism: Serinicoccus marinus
65 reactions and 7 genes.

1. Succinyl-CoA:acetyl-CoA C-acyltransferase (rxn00598_c0), EC 2.3.1.9, 2.3.1.16
   CoA + 3-Oxoadipyl-CoA → Acetyl-CoA + Succinyl-CoA  (cytosol)
   Genes: NZ_CP043808_1_2551709_2550459 or NZ_CP043808_1_568861_567644

2. acetyl-CoA:propanoyl-CoA 2-C-acetyltransferase (rxn00676_c0), EC 2.3.1.9, 2.3.1.16
   Acetyl-CoA + Propionyl-CoA ⇌ CoA + 2-Methylacetoacetyl-CoA  (cytosol)
   Genes: NZ_CP043808_1_2551709_2550459 or NZ_CP043808_1_568861_567644

3. butanoyl-CoA:acetyl-CoA C-butanoyltransferase (rxn00874_c0), EC 2.3.1.9, 2.3.1.16
   Acetyl-CoA + Butyryl-CoA ⇌ CoA + 3-Oxohexanoyl-CoA  (cytosol)
   Genes: NZ_CP043808_1_2551709_2550459 or NZ_CP043808_1_568861_567644

4. (S)-Hydroxyhexanoyl-CoA:NAD+ oxidoreductase (rxn03249_c0), EC 1.1.1.211
   NAD + (S)-Hydroxyhexanoyl-CoA ⇌ H+ + NADH + 3-Oxohexanoyl-CoA  (cytosol)
   Genes: NZ_CP043808_1_235633_234791 or NZ_CP043808_1_659720_661366

5. Octanoyl-CoA:acetyl-CoA C-acyltransferase (rxn02680_c0), EC 2.3.1.9, 2.3.1.16
   Acetyl-CoA + Octanoyl-CoA ⇌ CoA + 3-Oxodecanoyl-CoA  (cytosol)
   Genes: NZ_CP043808_1_2551709_2550459 or NZ_CP043808_1_568861_567644

6. (S)-Hydroxydecanoyl-CoA:NAD+ oxidoreductase (rxn03244_c0), EC 1.1.1.211
   NAD + (S)-Hydroxydecanoyl-CoA ⇌ H+ + NADH + 3-Oxodecanoyl-CoA  (cytosol)
   Genes: NZ_CP043808_1_235633_234791 or NZ_CP043808_1_659720_661366

7. myristoyl-CoA:acetylCoA C-myristoyltransferase (rxn02804_c0), EC 2.3.1.9, 2.3.1.16
   Acetyl-CoA + Myristoyl-CoA ⇌ CoA + 3-Oxopalmitoyl-CoA  (cytosol)
   Genes: NZ_CP043808_1_2551709_2550459 or NZ_CP043808_1_568861_567644

8. (S)-3-Hydroxyhexadecanoyl-CoA:NAD+ oxidoreductase (rxn03239_c0), EC 1.1.1.211
   NAD + (S)-3-Hydroxyhexadecanoyl-CoA ⇌ H+ + NADH + 3-Oxopalmitoyl-CoA  (cytosol)
   Genes: NZ_CP043808_1_235633_234791 or NZ_CP043808_1_659720_661366

9. Decanoyl-CoA:acetyl-CoA C-acyltransferase (rxn03243_c0), EC 2.3.1.9, 2.3.1.16
   Acetyl-CoA + Decanoyl-CoA ⇌ CoA + 3-Oxododecanoyl-CoA  (cytosol)
   Genes: NZ_CP043808_1_2551709_2550459 or NZ_CP043808_1_568861_567644

10. (S)-3-Hydroxydodecanoyl-CoA:NAD+ oxidoreductase (rxn03242_c0), EC 1.1.1.211
   NAD + (S)-3-Hydroxydodecanoyl-CoA ⇌ H+ + NADH + 3-Oxododecanoyl-CoA  (cytosol)
   Genes: NZ_CP043808_1_235633_234791 or NZ_CP043808_1_659720_661366

11. Hexanoyl-CoA:acetyl-CoA C-acyltransferase (rxn03248_c0), EC 2.3.1.9, 2.3.1.16
   Acetyl-CoA + Hexanoyl-CoA ⇌ CoA + 3-Oxooctanoyl-CoA  (cytosol)
   Genes: NZ_CP043808_1_2551709_2550459 or NZ_CP043808_1_568861_567644

12. (S)-Hydroxyoctanoyl-CoA:NAD+ oxidoreductase (rxn03246_c0), EC 1.1.1.211
   NAD + (S)-Hydroxyoctanoyl-CoA ⇌ H+ + NADH + 3-Oxooctanoyl-CoA  (cytosol)
   Genes: NZ_CP043808_1_235633_234791 or NZ_CP043808_1_659720_661366

13. rxn03796 (rxn03796_c0), EC 2.3.1.9, 2.3.1.16
   CoA + Benzoyl acetyl-CoA ⇌ H+ + Acetyl-CoA + Benzoyl-CoA  (cytosol)
   Genes: NZ_CP043808_1_2551709_2550459 or NZ_CP043808_1_568861_567644

14. Acyl-CoA:acetyl-CoA C-acyltransferase (rxn05831_c0), EC 2.3.1.9, 2.3.1.16
   Acetyl-CoA + Acyl-CoA ⇌ CoA + 3-Oxoacyl-CoA  (cytosol)
   Genes: NZ_CP043808_1_2551709_2550459 or NZ_CP043808_1_568861_567644

15. (3S)-3-Hydroxyacyl-CoA:NAD+ oxidoreductase (rxn06037_c0), EC 1.1.1.211
   NAD + (S)-3-Hydroxyacyl-CoA ⇌ H+ + NADH + 3-Oxoacyl-CoA  (cytosol)
   Genes: NZ_CP043808_1_235633_234791 or NZ_CP043808_1_659720_661366

16. Lauroyl-CoA:acetyl-CoA C-acyltransferase (rxn06510_c0), EC 2.3.1.9, 2.3.1.16
   Acetyl-CoA + Lauroyl-CoA ⇌ CoA + 3-Oxotetradecanoyl-CoA  (cytosol)
   Genes: NZ_CP043808_1_2551709_2550459 or NZ_CP043808_1_568861_567644

17. (S)-3-Hydroxytetradecanoyl-CoA:NAD+ oxidoreductase (rxn06777_c0), EC 1.1.1.211
   H+ + NADH + 3-Oxotetradecanoyl-CoA → NAD + (S)-3-Hydroxytetradecanoyl-CoA  (cytosol)
   Genes: NZ_CP043808_1_235633_234791 or NZ_CP043808_1_659720_661366

18. (S)-3-Hydroxytetradecanoyl-CoA hydro-lyase (rxn03241_c0), EC 4.2.1.17
   (S)-3-Hydroxytetradecanoyl-CoA ⇌ H2O + (2E)-Tetradecenoyl-CoA  (cytosol)

19. rxn07681 (rxn07681_c0), EC 2.3.1.9, 2.3.1.16
   Acetyl-CoA + OPC6-CoA ⇌ CoA + 3-Oxo-OPC8-CoA  (cytosol)
   Genes: NZ_CP043808_1_2551709_2550459 or NZ_CP043808_1_568861_567644

20. rxn07680 (rxn07680_c0), EC 1.1.1.211
   NAD + 3-Hydroxy-OPC8-CoA ⇌ H+ + NADH + 3-Oxo-OPC8-CoA  (cytosol)
   Genes: NZ_CP043808_1_235633_234791 or NZ_CP043808_1_659720_661366

21. rxn07685 (rxn07685_c0), EC 2.3.1.9, 2.3.1.16
   Acetyl-CoA + OPC4-CoA ⇌ CoA + 3-Oxo-OPC6-CoA  (cytosol)
   Genes: NZ_CP043808_1_2551709_2550459 or NZ_CP043808_1_568861_567644

22. rxn07684 (rxn07684_c0), EC 1.1.1.211
   NAD + 3-Hydroxy-OPC6-CoA ⇌ H+ + NADH + 3-Oxo-OPC6-CoA  (cytosol)
   Genes: NZ_CP043808_1_235633_234791 or NZ_CP043808_1_659720_661366

23. rxn07689 (rxn07689_c0), EC 2.3.1.9, 2.3.1.16
   Acetyl-CoA + (+)-7-Isojasmonic acid CoA ⇌ CoA + 3-Oxo-OPC4-CoA  (cytosol)
   Genes: NZ_CP043808_1_2551709_2550459 or NZ_CP043808_1_568861_567644

24. rxn07688 (rxn07688_c0), EC 1.1.1.211
   NAD + 3-Hydroxy-OPC4-CoA ⇌ H+ + NADH + 3-Oxo-OPC4-CoA  (cytosol)
   Genes: NZ_CP043808_1_235633_234791 or NZ_CP043808_1_659720_661366

25. rxn07727 (rxn07727_c0), EC 2.3.1.9, 2.3.1.16
   Acetyl-CoA + (4Z,7Z,10Z,13Z,16Z,19Z)-Docosahexaenoyl-CoA ⇌ CoA + (6Z,9Z,12Z,15Z,18Z,21Z)-3-Oxotetracosahexa-6,9,12,15,18,21-enoyl-CoA  (cytosol)
   Genes: NZ_CP043808_1_2551709_2550459 or NZ_CP043808_1_568861_567644

26. rxn07743 (rxn07743_c0), EC 2.3.1.9, 2.3.1.16
   Acetyl-CoA + (4Z,7Z,10Z,13Z,16Z)-Docosapentaenoyl-CoA ⇌ CoA + (6Z,9Z,12Z,15Z,18Z)-3-Oxotetracosapenta-6,9,12,15,18-enoyl-CoA  (cytosol)
   Genes: NZ_CP043808_1_2551709_2550459 or NZ_CP043808_1_568861_567644

27. 7-methyl-3-oxo-6-octenoyl-CoA:acetyl-CoA C-acyltransferase (rxn07880_c0), EC 2.3.1.9, 2.3.1.16
   CoA + 7-Methyl-3-oxo-6-octenoyl-CoA ⇌ Acetyl-CoA + 5-Methylhex-4-enoyl-CoA  (cytosol)
   Genes: NZ_CP043808_1_2551709_2550459 or NZ_CP043808_1_568861_567644

28. 3-methylcrotonyl-CoA:acetyl-CoA C-acyltransferase (rxn07884_c0), EC 2.3.1.9, 2.3.1.16
   CoA + 5-Methyl-3-oxo-4-hexenoyl-CoA ⇌ H+ + Acetyl-CoA + Dimethylacryloyl-CoA  (cytosol)
   Genes: NZ_CP043808_1_2551709_2550459 or NZ_CP043808_1_568861_567644

29. 3-Hydroxyisopentyl-CoA hydro-lyase (rxn02888_c0), EC 4.2.1.17
   3-Hydroxyisovaleryl-CoA ⇌ H2O + H+ + Dimethylacryloyl-CoA  (cytosol)

30. (S)-3-Hydroxybutanoyl-CoA:NAD+ oxidoreductase (rxn01451_c0), EC 1.1.1.35
   NAD + (S)-3-Hydroxybutyryl-CoA ⇌ H+ + NADH + Acetoacetyl-CoA  (cytosol)
   Genes: NZ_CP043808_1_235633_234791 or NZ_CP043808_1_659720_661366

31. 3-Hydroxypropionyl-CoA hydro-lyase (rxn02181_c0), EC 4.2.1.17
   3-Hydroxypropanoyl-CoA ⇌ H2O + Acrylyl-CoA  (cytosol)

32. (S)-3-Hydroxydodecanoyl-CoA hydro-lyase (rxn02911_c0), EC 4.2.1.17
   (S)-3-Hydroxydodecanoyl-CoA ⇌ H2O + (2E)-Dodecenoyl-CoA  (cytosol)

33. (2S,3S)-3-Hydroxy-2-methylbutanoyl-CoA hydro-liase (rxn02934_c0), EC 4.2.1.17
   2-methyl-3-hydroxy-butyryl-CoA ⇌ H2O + Tiglyl-CoA  (cytosol)

34. Enoyl-CoA-hydratase-1 (rxn13450_c0), EC 4.2.1.17
   H2O + H+ + Tiglyl-CoA ⇌ 3-Hydroxy-2-methyl-butyryl-CoA  (cytosol)

35. (S)-3-Hydroxyisobutyryl-CoA hydro-lyase (rxn02949_c0), EC 4.2.1.17
   H2O + Methacrylyl-CoA ⇌ (S)-3-Hydroxyisobutyryl-CoA  (cytosol)

36. (S)-3-Hydroxyhexadecanoyl-CoA hydro-lyase (rxn03240_c0), EC 4.2.1.17
   (S)-3-Hydroxyhexadecanoyl-CoA ⇌ H2O + (2E)-Hexadecenoyl-CoA  (cytosol)

37. (S)-Hydroxydecanoyl-CoA hydro-lyase (rxn03245_c0), EC 4.2.1.17
   (S)-Hydroxydecanoyl-CoA ⇌ H2O + (2E)-Decenoyl-CoA  (cytosol)

38. (S)-Hydroxyoctanoyl-CoA hydro-lyase (rxn03247_c0), EC 4.2.1.17
   (S)-Hydroxyoctanoyl-CoA ⇌ H2O + (2E)-Octenoyl-CoA  (cytosol)

39. (S)-Hydroxyhexanoyl-CoA hydro-lyase (rxn03250_c0), EC 4.2.1.17
   (S)-Hydroxyhexanoyl-CoA ⇌ H2O + (2E)-Hexenoyl-CoA  (cytosol)

40. 3alpha,7alpha,24-trihydroxy-5beta-cholestanoyl-CoA:NAD+ oxidoreductase (rxn03287_c0), EC 1.1.1.35
   NAD + 3alpha,7alpha,24-Trihydroxy-5beta-cholestanoyl-CoA ⇌ H+ + NADH + 3alpha,7alpha-Dihydroxy-5beta-24-oxocholestanoyl-CoA  (cytosol)
   Genes: NZ_CP043808_1_235633_234791 or NZ_CP043808_1_659720_661366

41. acetyl-CoA C-acyltransferase, putative / 3-ketoacyl-CoA thiolase, putative (rxn03288_c0), EC 2.3.1.9, 2.3.1.16
   CoA + 3alpha,7alpha-Dihydroxy-5beta-24-oxocholestanoyl-CoA → Propionyl-CoA + Chenodeoxyglycocholoyl-CoA  (cytosol)
   Genes: NZ_CP043808_1_2551709_2550459 or NZ_CP043808_1_568861_567644

42. 3alpha,7alpha,12alpha,24-tetrahydroxy-5beta-cholestanoyl-CoA:NAD+ oxidoreductase (rxn03289_c0), EC 1.1.1.35
   NAD + 3alpha,7alpha,12alpha,24-Tetrahydroxy-5beta-cholestanoyl-CoA ⇌ H+ + NADH + 3alpha,7alpha,12alpha-Trihydroxy-5beta-24-oxocholestanoyl-CoA  (cytosol)
   Genes: NZ_CP043808_1_235633_234791 or NZ_CP043808_1_659720_661366

43. 3alpha,7alpha,12alpha,24-tetrahydroxy-5beta-cholestanoyl-CoA:NAD+ oxidoreductase (rxn15495_c0), EC 1.1.1.35
   NAD + (24R,25R)-3alpha,7alpha,12alpha,24-Tetrahydroxy-5beta-cholestan-26- oyl-CoA ⇌ H+ + NADH + 3alpha,7alpha,12alpha-Trihydroxy-5beta-24-oxocholestanoyl-CoA  (cytosol)
   Genes: NZ_CP043808_1_235633_234791 or NZ_CP043808_1_659720_661366

44. (3S)-3-Hydroxyacyl-CoA:NAD+ oxidoreductase (rxn03860_c0), EC 1.1.1.35
   NAD + (Hydroxymethylphenyl)succinyl-CoA ⇌ H+ + NADH + Benzoylsuccinyl-CoA  (cytosol)
   Genes: NZ_CP043808_1_235633_234791 or NZ_CP043808_1_659720_661366

45. cis-2-Methyl-5-isopropylhexa-2,5-dienoyl-CoA hydro-lyase (rxn04274_c0), EC 4.2.1.17
   H2O + cis-2-Methyl-5-isopropylhexa-2,5-dienoyl-CoA ⇌ 3-Hydroxy-2,6-dimethyl-5-methylene-heptanoyl-CoA  (cytosol)

46. trans-2-Methyl-5-isopropylhexa-2,5-dienoyl-CoA hydro-lyase (rxn04275_c0), EC 4.2.1.17
   H2O + trans-2-Methyl-5-isopropylhexa-2,5-dienoyl-CoA ⇌ 3-Hydroxy-2,6-dimethyl-5-methylene-heptanoyl-CoA  (cytosol)

47. (S)-3-hydroxyacyl-CoA:NAD+ oxidoreductase (rxn04750_c0), EC 1.1.1.35
   H+ + NADH + 3-Oxoadipyl-CoA → NAD + (3S)-3-Hydroxyadipyl-CoA  (cytosol)
   Genes: NZ_CP043808_1_235633_234791 or NZ_CP043808_1_659720_661366

48. (3S)-3-hydroxyacyl-CoA hydro-lyase (rxn04751_c0), EC 4.2.1.17
   H2O + 5-Carboxy-2-pentenoyl-CoA ⇌ H+ + (3S)-3-Hydroxyadipyl-CoA  (cytosol)

49. (3S)-3-Hydroxyacyl-CoA hydro-lyase (rxn06216_c0), EC 4.2.1.17
   (S)-3-Hydroxyacyl-CoA ⇌ H2O + trans-2-Enoyl-CoA  (cytosol)

50. (3R)-3-Hydroxyacyl-CoA hydro-lyase (rxn06347_c0), EC 4.2.1.17
   (R)-3-Hydroxyacyl-CoA ⇌ H2O + cis-2,3-Dehydroacyl-CoA  (cytosol)

51. rxn07679 (rxn07679_c0), EC 4.2.1.17
   3-Hydroxy-OPC8-CoA ⇌ H2O + trans-2-Enoyl-OPC8-CoA  (cytosol)

52. rxn07683 (rxn07683_c0), EC 4.2.1.17
   3-Hydroxy-OPC6-CoA ⇌ H2O + trans-2-Enoyl-OPC6-CoA  (cytosol)

53. rxn07687 (rxn07687_c0), EC 4.2.1.17
   3-Hydroxy-OPC4-CoA ⇌ H2O + trans-2-Enoyl-OPC4-CoA  (cytosol)

54. 3-hydroxy-5-methylhex-4-enoyl-CoA hydro-lyase (rxn07882_c0), EC 4.2.1.17
   H2O + (2E)-5-Methylhexa-2,4-dienoyl-CoA ⇌ 3-Hydroxy-5-methylhex-4-enoyl-CoA  (cytosol)

55. 3-hydroxy-5-methylhex-4-enoyl-CoA:NAD+ oxidoreductase (rxn07883_c0), EC 1.1.1.35
   NAD + 3-Hydroxy-5-methylhex-4-enoyl-CoA ⇌ H+ + NADH + 5-Methyl-3-oxo-4-hexenoyl-CoA  (cytosol)
   Genes: NZ_CP043808_1_235633_234791 or NZ_CP043808_1_659720_661366

56. 3-hydroxyacyl-CoA dehydratase (3-hydroxyoctadecanoyl-CoA) (rxn08413_c0), EC 4.2.1.17
   (S)-3-Hydroxyoctadecanoyl-CoA ⇌ H2O + (2E)-Octadecenoyl-CoA  (cytosol)

57. 3-hydroxyacyl-CoA dehydrogenase (3-oxooctadecanoyl-CoA) (rxn08700_c0), EC 1.1.1.35
   NAD + (S)-3-Hydroxyoctadecanoyl-CoA → H+ + NADH + 3-Oxostearoyl-CoA  (cytosol)
   Genes: NZ_CP043808_1_235633_234791 or NZ_CP043808_1_659720_661366

58. 3-ketoacyl-CoA thiolase (rxn08767_c0), EC 2.3.1.9, 2.3.1.16
   CoA + 3-Oxostearoyl-CoA → H+ + Acetyl-CoA + Palmitoyl-CoA  (cytosol)
   Genes: NZ_CP043808_1_2551709_2550459 or NZ_CP043808_1_568861_567644

59. acyl-CoA oxidase (hexadecanoyl-CoA), peroxisomal (rxn09476_c0), EC 1.3.3.6
   O2 + Palmitoyl-CoA → H2O2 + (2E)-Hexadecenoyl-CoA  (cytosol)
   Genes: NZ_CP043808_1_1190269_1189148 or NZ_CP043808_1_2552489_2554324 or NZ_CP043808_1_3218600_3217449

60. acyl-CoA oxidase (octadecanoyl-CoA), peroxisomal (rxn09475_c0), EC 1.3.3.6
   H+ + O2 + strcoa → H2O2 + (2E)-Octadecenoyl-CoA  (cytosol)
   Genes: NZ_CP043808_1_1190269_1189148 or NZ_CP043808_1_2552489_2554324 or NZ_CP043808_1_3218600_3217449

61. acyl-CoA oxidase (rxn09477_c0), EC 1.3.3.6
   O2 + Myristoyl-CoA → H2O2 + (2E)-Tetradecenoyl-CoA  (cytosol)
   Genes: NZ_CP043808_1_1190269_1189148 or NZ_CP043808_1_2552489_2554324 or NZ_CP043808_1_3218600_3217449

62. acyl-CoA oxidase (dodecanoyl-CoA), peroxisomal (rxn09478_c0), EC 1.3.3.6
   O2 + Lauroyl-CoA → H2O2 + (2E)-Dodecenoyl-CoA  (cytosol)
   Genes: NZ_CP043808_1_1190269_1189148 or NZ_CP043808_1_2552489_2554324 or NZ_CP043808_1_3218600_3217449

63. acyl-CoA oxidase (decanoyl-CoA), peroxisomal (rxn09479_c0), EC 1.3.3.6
   O2 + Decanoyl-CoA → H2O2 + (2E)-Decenoyl-CoA  (cytosol)
   Genes: NZ_CP043808_1_1190269_1189148 or NZ_CP043808_1_2552489_2554324 or NZ_CP043808_1_3218600_3217449

64. Enoyl-CoA hydratase (rxn11152_c0), EC 4.2.1.17
   H2O + H+ + Methacrylyl-CoA ⇌ 3-Hydroxyisobutyryl-CoA  (cytosol)

65. 3-Hydroxy-2-methylpropanoate:NAD+ oxidoreductase (rxn15510_c0), EC 1.1.1.35
   NAD + (2R)-3-hydroxy-2-methylpropanoate ⇌ H+ + NADH + (2S)-2-methyl-3-oxopropanoate  (cytosol)
   Genes: NZ_CP043808_1_235633_234791 or NZ_CP043808_1_659720_661366

Genes: NZ_CP043808_1_2551709_2550459, NZ_CP043808_1_568861_567644, NZ_CP043808_1_235633_234791, NZ_CP043808_1_659720_661366, NZ_CP043808_1_1190269_1189148, NZ_CP043808_1_2552489_2554324, NZ_CP043808_1_3218600_3217449